Bacterial secretion system - Acinetobacter baumannii LAC-4
KEGG pathway abal03070
Organism: Acinetobacter baumannii LAC-4 (Prokaryotes > Bacteria > other Gammaproteobacteria > Acinetobacter)
Derived from the reference map by orthology, which does not show that the pathway is active here.
Class: Environmental Information Processing > Membrane transport

## Genes
- ABLAC_35250: Outer membrane protein [K12340]
- ABLAC_35110: type II secretion system protein D [K02453]
- ABLAC_35120: putative type II secretion system protein C [K02452]
- ABLAC_34210: Type II secretory pathway, component PulF [K02455]
- ABLAC_34200: type II secretion system protein G [K02456]
- ABLAC_24130: hypothetical protein [K02456]
- ABLAC_24140: general secretion pathway protein I (PilD-dependent protein pddC) [K02458]
- ABLAC_24150: type II secretion system protein J [K02459]
- ABLAC_24160: Type II secretory pathway, component PulK [K02460]
- ABLAC_12480: putative type II secretion system protein L [K02461]
- ABLAC_12090: type II/IV secretion system protein [K02454; EC 7.4.2.8]
- ABLAC_31690: general secretory pathway protein E [K02454; EC 7.4.2.8]
- ABLAC_05700: preprotein translocase subunit SecD [K03072]
- ABLAC_05690: protein-export membrane protein SecF [K03074]
- ABLAC_35060: preprotein translocase subunit SecE [K03073]
- ABLAC_34560: preprotein translocase subunit SecG [K03075]
- ABLAC_04490: preprotein translocase subunit SecY [K03076]
- ABLAC_05710: SecYEG protein translocase auxillary subunit (YajC) [K03210]
- ABLAC_37850: inner membrane protein translocase component YidC [K03217]
- ABLAC_06210: preprotein translocase, SecA subunit [K03070; EC 7.4.2.8]
- ABLAC_28040: Signal recognition particle GTPase [K03110]
- ABLAC_32750: preprotein translocase subunit SecB [K03071]
- ABLAC_30570: signal recognition particle protein Srp54 [K03106; EC 3.6.5.4]
- ABLAC_33200: Sec-independent protein translocase protein [K03116]
- ABLAC_33210: twin arginine-targeting protein translocase TatB [K03117]
- ABLAC_33220: Sec-independent protein translocase protein [K03118]
- ABLAC_19090: phage-like baseplate assembly protein [K11904]
- ABLAC_36680: hypothetical protein [K11904]
- ABLAC_21260: hypothetical protein [K11904]
- ABLAC_01240: phage-like baseplate assembly protein [K11904]
- ABLAC_21360: hypothetical protein [K11892]
